Biosynthesis of secondary metabolites - Yersinia pestis D182038 (part 1 of 3)
KEGG pathway ypx01110
Organism: Yersinia pestis D182038 (Prokaryotes > Bacteria > Enterobacteria > Yersinia)
Genes are placed on KEGG's reference pathway by orthology. The organism may not use every step.
Class: Pathway map

Valine/isoleucine biosynthesis, pyruvate => valine / 2-oxobutanoate => isoleucine (module M00019, complete in this genome):
(1) Pyruvate <=> (S)-2-Acetolactate. (S)-2-Acetolactate + CO2 <=> 2 Pyruvate (R00226, EC 2.2.1.6). Catalysed by acetolactate synthase I/II/III large subunit: YPD8_0472, YPD8_1399, ilvG (YPD8_3437); acetolactate synthase I/III small subunit: ilvH (YPD8_0473), ilvN (YPD8_1400).
(2) (S)-2-Acetolactate <=> 3-Hydroxy-3-methyl-2-oxobutanoic acid (R05071, EC 1.1.1.86). Catalysed by ketol-acid reductoisomerase: ilvC (YPD8_3428).
(3) 3-Hydroxy-3-methyl-2-oxobutanoic acid <=> (R)-2,3-Dihydroxy-3-methylbutanoate. (R)-2,3-Dihydroxy-3-methylbutanoate + NADP+ <=> 3-Hydroxy-3-methyl-2-oxobutanoic acid + NADPH + H+ (R04440, EC 1.1.1.86). Catalysed by ketol-acid reductoisomerase: ilvC.
- Alternative to steps 2-3: (S)-2-Acetolactate => (R)-2,3-Dihydroxy-3-methylbutanoate. (R)-2,3-Dihydroxy-3-methylbutanoate + NADP+ <=> (S)-2-Acetolactate + NADPH + H+ (R04439, EC 1.1.1.86). Catalysed by ketol-acid reductoisomerase: ilvC.
(4) (R)-2,3-Dihydroxy-3-methylbutanoate <=> 3-Methyl-2-oxobutanoic acid. (R)-2,3-Dihydroxy-3-methylbutanoate <=> 3-Methyl-2-oxobutanoic acid + H2O (R04441, EC 4.2.1.9). Catalysed by dihydroxy-acid dehydratase: ilvD (YPD8_3435).
(5) 3-Methyl-2-oxobutanoic acid <=> L-Valine. L-Valine + 2-Oxoglutarate <=> 3-Methyl-2-oxobutanoic acid + L-Glutamate (R01214, EC 2.6.1.42). Catalysed by branched-chain amino acid aminotransferase: ilvE (YPD8_3436).
(6) New starting compound: 2-Oxobutanoate <=> (S)-2-Aceto-2-hydroxybutanoate. Pyruvate + 2-Oxobutanoate <=> (S)-2-Aceto-2-hydroxybutanoate + CO2 (R08648, EC 2.2.1.6). Catalysed by acetolactate synthase I/II/III large subunit: YPD8_0472, YPD8_1399, ilvG; acetolactate synthase I/III small subunit: ilvH, ilvN.
(7) (S)-2-Aceto-2-hydroxybutanoate <=> (R)-3-Hydroxy-3-methyl-2-oxopentanoate (R05069, EC 1.1.1.86). Catalysed by ketol-acid reductoisomerase: ilvC.
(8) (R)-3-Hydroxy-3-methyl-2-oxopentanoate <=> (R)-2,3-Dihydroxy-3-methylpentanoate. (R)-2,3-Dihydroxy-3-methylpentanoate + NADP+ <=> (R)-3-Hydroxy-3-methyl-2-oxopentanoate + NADPH + H+ (R05068, EC 1.1.1.86). Catalysed by ketol-acid reductoisomerase: ilvC.
(9) (R)-2,3-Dihydroxy-3-methylpentanoate <=> (S)-3-Methyl-2-oxopentanoic acid. (R)-2,3-Dihydroxy-3-methylpentanoate <=> (S)-3-Methyl-2-oxopentanoic acid + H2O (R05070, EC 4.2.1.9). Catalysed by dihydroxy-acid dehydratase: ilvD.
(10) (S)-3-Methyl-2-oxopentanoic acid <=> L-Isoleucine. L-Isoleucine + 2-Oxoglutarate <=> (S)-3-Methyl-2-oxopentanoic acid + L-Glutamate (R02199, EC 2.6.1.42). Catalysed by branched-chain amino acid aminotransferase: ilvE.

Histidine biosynthesis, PRPP => histidine (module M00026, complete in this genome):
(1) 5-Phospho-alpha-D-ribose 1-diphosphate <=> 1-(5-Phospho-D-ribosyl)-ATP. 1-(5-Phospho-D-ribosyl)-ATP + Diphosphate <=> ATP + 5-Phospho-alpha-D-ribose 1-diphosphate (R01071, EC 2.4.2.17). Catalysed by ATP phosphoribosyltransferase: hisG (YPD8_1567).
(2) 1-(5-Phospho-D-ribosyl)-ATP <=> Phosphoribosyl-AMP. 1-(5-Phospho-D-ribosyl)-ATP + H2O <=> Phosphoribosyl-AMP + Diphosphate (R04035, EC 3.6.1.31). Catalysed by phosphoribosyl-AMP cyclohydrolase / phosphoribosyl-ATP pyrophosphohydrolase: hisI (YPD8_1574).
(3) Phosphoribosyl-AMP <=> 5-(5-Phospho-D-ribosylaminoformimino)-1-(5-phosphoribosyl)-imidazole-4-carboxamide. Phosphoribosyl-AMP + H2O <=> 5-(5-Phospho-D-ribosylaminoformimino)-1-(5-phosphoribosyl)-imidazole-4-carboxamide (R04037, EC 3.5.4.19). Catalysed by phosphoribosyl-AMP cyclohydrolase / phosphoribosyl-ATP pyrophosphohydrolase: hisI.
(4) 5-(5-Phospho-D-ribosylaminoformimino)-1-(5-phosphoribosyl)-imidazole-4-carboxamide <=> N-(5'-Phospho-D-1'-ribulosylformimino)-5-amino-1-(5''-phospho-D-ribosyl)-4-imidazolecarboxamide (R04640, EC 5.3.1.16). Catalysed by phosphoribosylformimino-5-aminoimidazole carboxamide ribotide isomerase: hisA (YPD8_1572).
(5) N-(5'-Phospho-D-1'-ribulosylformimino)-5-amino-1-(5''-phospho-D-ribosyl)-4-imidazolecarboxamide <=> D-erythro-1-(Imidazol-4-yl)glycerol 3-phosphate. N-(5'-Phospho-D-1'-ribulosylformimino)-5-amino-1-(5''-phospho-D-ribosyl)-4-imidazolecarboxamide + L-Glutamine <=> D-erythro-1-(Imidazol-4-yl)glycerol 3-phosphate + 1-(5'-Phosphoribosyl)-5-amino-4-imidazolecarboxamide + L-Glutamate (R04558, EC 4.3.2.10). Catalysed by imidazole glycerol-phosphate synthase subunit HisF: hisF (YPD8_1573); imidazole glycerol-phosphate synthase subunit HisH: hisH (YPD8_1571).
(6) D-erythro-1-(Imidazol-4-yl)glycerol 3-phosphate <=> 3-(Imidazol-4-yl)-2-oxopropyl phosphate. D-erythro-1-(Imidazol-4-yl)glycerol 3-phosphate <=> 3-(Imidazol-4-yl)-2-oxopropyl phosphate + H2O (R03457, EC 4.2.1.19). Catalysed by imidazoleglycerol-phosphate dehydratase / histidinol-phosphatase: hisB (YPD8_1570).
(7) 3-(Imidazol-4-yl)-2-oxopropyl phosphate <=> L-Histidinol phosphate. L-Histidinol phosphate + 2-Oxoglutarate <=> 3-(Imidazol-4-yl)-2-oxopropyl phosphate + L-Glutamate (R03243, EC 2.6.1.9). Catalysed by histidinol-phosphate aminotransferase: hisC (YPD8_1569).
(8) L-Histidinol phosphate <=> L-Histidinol. L-Histidinol phosphate + H2O <=> L-Histidinol + Orthophosphate (R03013, EC 3.1.3.15). Catalysed by imidazoleglycerol-phosphate dehydratase / histidinol-phosphatase: hisB.
(9) L-Histidinol <=> L-Histidinal. L-Histidinol + NAD+ <=> L-Histidinal + NADH + H+ (R03012, EC 1.1.1.23). Catalysed by histidinol dehydrogenase: hisD (YPD8_1568).
(10) L-Histidinal <=> L-Histidine. L-Histidinal + H2O + NAD+ <=> L-Histidine + NADH + H+ (R01163, EC 1.1.1.23). Catalysed by histidinol dehydrogenase: hisD.

Riboflavin biosynthesis, plants and bacteria, GTP => riboflavin/FMN/FAD (module M00125, complete in this genome):
(1) GTP <=> 2,5-Diamino-6-(5-phospho-D-ribosylamino)pyrimidin-4(3H)-one. GTP + 4 H2O <=> Formate + 2,5-Diamino-6-(5-phospho-D-ribosylamino)pyrimidin-4(3H)-one + 2 Orthophosphate (R00425, EC 3.5.4.25). Catalysed by GTP cyclohydrolase II: ribA (YPD8_1343).
(2) 2,5-Diamino-6-(5-phospho-D-ribosylamino)pyrimidin-4(3H)-one <=> 5-Amino-6-(5'-phosphoribosylamino)uracil. 2,5-Diamino-6-(5-phospho-D-ribosylamino)pyrimidin-4(3H)-one + H2O <=> 5-Amino-6-(5'-phosphoribosylamino)uracil + Ammonia (R03459, EC 3.5.4.26). Catalysed by diaminohydroxyphosphoribosylaminopyrimidine deaminase / 5-amino-6-(5-phosphoribosylamino)uracil reductase: ribD (YPD8_2781).
(3) 5-Amino-6-(5'-phosphoribosylamino)uracil <=> 5-Amino-6-(5'-phospho-D-ribitylamino)uracil. 5-Amino-6-(5'-phospho-D-ribitylamino)uracil + NADP+ <=> 5-Amino-6-(5'-phosphoribosylamino)uracil + NADPH + H+ (R03458, EC 1.1.1.193). Catalysed by diaminohydroxyphosphoribosylaminopyrimidine deaminase / 5-amino-6-(5-phosphoribosylamino)uracil reductase: ribD.
(4) 5-Amino-6-(5'-phospho-D-ribitylamino)uracil <=> 5-Amino-6-(1-D-ribitylamino)uracil. 5-Amino-6-(5'-phospho-D-ribitylamino)uracil + H2O <=> 5-Amino-6-(1-D-ribitylamino)uracil + Orthophosphate (R07280, EC 3.1.3.104). Catalysed by FMN hydrolase / 5-amino-6-(5-phospho-D-ribitylamino)uracil phosphatase: YPD8_3389.
(5) New starting compound: D-Ribulose 5-phosphate <=> L-3,4-Dihydroxybutan-2-one 4-phosphate. D-Ribulose 5-phosphate <=> L-3,4-Dihydroxybutan-2-one 4-phosphate + Formate (R07281, EC 4.1.99.12). Catalysed by 3,4-dihydroxy 2-butanone 4-phosphate synthase: ribB (YPD8_0570).
(6) 5-Amino-6-(1-D-ribitylamino)uracil + L-3,4-Dihydroxybutan-2-one 4-phosphate <=> 6,7-Dimethyl-8-(D-ribityl)lumazine. 5-Amino-6-(1-D-ribitylamino)uracil + L-3,4-Dihydroxybutan-2-one 4-phosphate <=> 6,7-Dimethyl-8-(D-ribityl)lumazine + 2 H2O + Orthophosphate (R04457, EC 2.5.1.78). Catalysed by 6,7-dimethyl-8-ribityllumazine synthase: ribH (YPD8_2780).
(7) 6,7-Dimethyl-8-(D-ribityl)lumazine <=> Riboflavin. 2 6,7-Dimethyl-8-(D-ribityl)lumazine <=> Riboflavin + 5-Amino-6-(1-D-ribitylamino)uracil (R00066, EC 2.5.1.9). Catalysed by riboflavin synthase: ribE (YPD8_1486).
(8) Riboflavin <=> FMN. ATP + Riboflavin <=> ADP + FMN (R00549, EC 2.7.1.26). Catalysed by riboflavin kinase / FMN adenylyltransferase: YPD8_0412.
(9) FMN <=> FAD. ATP + FMN <=> Diphosphate + FAD (R00161, EC 2.7.7.2). Catalysed by riboflavin kinase / FMN adenylyltransferase: YPD8_0412.

Menaquinone biosynthesis, chorismate (+ polyprenyl-PP) => menaquinol (module M00116, complete in this genome):
(1) Chorismate <=> Isochorismate (R01717, EC 5.4.4.2). Catalysed by menaquinone-specific isochorismate synthase: menF (YPD8_2176).
(2) Isochorismate <=> 2-Succinyl-5-enolpyruvyl-6-hydroxy-3-cyclohexene-1-carboxylate. Isochorismate + 2-Oxoglutarate <=> 2-Succinyl-5-enolpyruvyl-6-hydroxy-3-cyclohexene-1-carboxylate + CO2 (R08165, EC 2.2.1.9). Catalysed by 2-succinyl-5-enolpyruvyl-6-hydroxy-3-cyclohexene-1-carboxylate synthase: menD (YPD8_2177).
(3) 2-Succinyl-5-enolpyruvyl-6-hydroxy-3-cyclohexene-1-carboxylate <=> (1R,6R)-6-Hydroxy-2-succinylcyclohexa-2,4-diene-1-carboxylate. 2-Succinyl-5-enolpyruvyl-6-hydroxy-3-cyclohexene-1-carboxylate <=> (1R,6R)-6-Hydroxy-2-succinylcyclohexa-2,4-diene-1-carboxylate + Pyruvate (R08166, EC 4.2.99.20). Catalysed by 2-succinyl-6-hydroxy-2,4-cyclohexadiene-1-carboxylate synthase: YPD8_2178.
(4) (1R,6R)-6-Hydroxy-2-succinylcyclohexa-2,4-diene-1-carboxylate <=> 2-Succinylbenzoate. 2-Succinylbenzoate + H2O <=> (1R,6R)-6-Hydroxy-2-succinylcyclohexa-2,4-diene-1-carboxylate (R04031, EC 4.2.1.113). Catalysed by o-succinylbenzoate synthase: YPD8_2180.
(5) 2-Succinylbenzoate <=> 2-Succinylbenzoyl-CoA. ATP + 2-Succinylbenzoate + CoA <=> AMP + Diphosphate + 2-Succinylbenzoyl-CoA (R04030, EC 6.2.1.26). Catalysed by o-succinylbenzoate---CoA ligase: menE (YPD8_2181).
(6) 2-Succinylbenzoyl-CoA <=> 1,4-Dihydroxy-2-naphthoyl-CoA. 2-Succinylbenzoyl-CoA <=> 1,4-Dihydroxy-2-naphthoyl-CoA + H2O (R07263, EC 4.1.3.36). Catalysed by naphthoate synthase: menB (YPD8_2179).
(7) 1,4-Dihydroxy-2-naphthoyl-CoA <=> 1,4-Dihydroxy-2-naphthoate. 1,4-Dihydroxy-2-naphthoyl-CoA + H2O <=> 1,4-Dihydroxy-2-naphthoate + CoA (R07262, EC 3.1.2.28). Catalysed by 1,4-dihydroxy-2-naphthoyl-CoA hydrolase: YPD8_1499.
(8) 1,4-Dihydroxy-2-naphthoate + all-trans-Polyprenyl diphosphate <=> Demethylmenaquinol. all-trans-Polyprenyl diphosphate + 1,4-Dihydroxy-2-naphthoate <=> Demethylmenaquinol + Diphosphate + CO2 (R10757, EC 2.5.1.74). Catalysed by 1,4-dihydroxy-2-naphthoate polyprenyltransferase: menA (YPD8_0093).
(9) Demethylmenaquinol <=> Menaquinol. Demethylmenaquinol + S-Adenosyl-L-methionine <=> Menaquinol + S-Adenosyl-L-homocysteine (R09736, EC 2.1.1.163). Catalysed by demethylmenaquinone methyltransferase / 2-methoxy-6-polyprenyl-1,4-benzoquinol methylase: YPD8_3330.

Ubiquinone biosynthesis, prokaryotes, chorismate (+ polyprenyl-PP) => ubiquinol (module M00117, complete in this genome):
(1) Chorismate <=> 4-Hydroxybenzoate. 4-Hydroxybenzoate + Pyruvate <=> Chorismate (R01302, EC 4.1.3.40). Catalysed by chorismate lyase: ubiC (YPD8_0273).
(2) 4-Hydroxybenzoate + all-trans-Polyprenyl diphosphate <=> 4-Hydroxy-3-polyprenylbenzoate. all-trans-Polyprenyl diphosphate + 4-Hydroxybenzoate <=> 4-Hydroxy-3-polyprenylbenzoate + Diphosphate (R05000, EC 2.5.1.39). Catalysed by 4-hydroxybenzoate polyprenyltransferase: ubiA (YPD8_0274).
(3) 4-Hydroxy-3-polyprenylbenzoate <=> 2-Polyprenylphenol. 2-Polyprenylphenol + CO2 <=> 4-Hydroxy-3-polyprenylbenzoate (R04985, EC 4.1.1.98). Catalysed by 4-hydroxy-3-polyprenylbenzoate decarboxylase: YPD8_3319; flavin prenyltransferase: ubiX (YPD8_2512).
(4) 2-Polyprenylphenol <=> 2-Polyprenyl-6-hydroxyphenol. 2-Polyprenylphenol + NADPH + H+ + Oxygen <=> 2-Polyprenyl-6-hydroxyphenol + NADP+ + H2O (R08768, EC 1.14.13.240). Catalysed by 2-polyprenylphenol 6-hydroxylase: visC (YPD8_0768).
(5) 2-Polyprenyl-6-hydroxyphenol <=> 2-Polyprenyl-6-methoxyphenol. 2-Polyprenyl-6-hydroxyphenol + S-Adenosyl-L-methionine <=> 2-Polyprenyl-6-methoxyphenol + S-Adenosyl-L-homocysteine (R08769, EC 2.1.1.222). Catalysed by 2-polyprenyl-6-hydroxyphenyl methylase / 3-demethylubiquinone-9 3-methyltransferase: ubiG (YPD8_1067).
(6) 2-Polyprenyl-6-methoxyphenol <=> 2-Methoxy-6-all-trans-polyprenyl-1,4-benzoquinol. 2-Polyprenyl-6-methoxyphenol + Oxygen <=> 2-Methoxy-6-all-trans-polyprenyl-1,4-benzoquinol + H2O (R12658, EC 1.14.13.-). Catalysed by 2-octaprenyl-6-methoxyphenol hydroxylase: ubiH (YPD8_0767).
(7) 2-Methoxy-6-all-trans-polyprenyl-1,4-benzoquinol <=> 5-Methoxy-2-methyl-3-(all-trans-polyprenyl)benzene-1,4-diol. S-Adenosyl-L-methionine + 2-Methoxy-6-all-trans-polyprenyl-1,4-benzoquinol <=> S-Adenosyl-L-homocysteine + 5-Methoxy-2-methyl-3-(all-trans-polyprenyl)benzene-1,4-diol (R09737, EC 2.1.1.201). Catalysed by demethylmenaquinone methyltransferase / 2-methoxy-6-polyprenyl-1,4-benzoquinol methylase: YPD8_3330.
(8) 5-Methoxy-2-methyl-3-(all-trans-polyprenyl)benzene-1,4-diol <=> 3-Demethylubiquinol. 5-Methoxy-2-methyl-3-(all-trans-polyprenyl)benzene-1,4-diol + Reduced acceptor + Oxygen <=> 3-Demethylubiquinol + Acceptor + H2O (R12067, EC 1.14.99.60). Catalysed by 3-demethoxyubiquinol 3-hydroxylase: ubiF (YPD8_2293).
(9) 3-Demethylubiquinol <=> Ubiquinol. S-Adenosyl-L-methionine + 3-Demethylubiquinol <=> S-Adenosyl-L-homocysteine + Ubiquinol (R12657, EC 2.1.1.64). Catalysed by 2-polyprenyl-6-hydroxyphenyl methylase / 3-demethylubiquinone-9 3-methyltransferase: ubiG.

Siroheme biosynthesis, glutamyl-tRNA => siroheme (module M00846, complete in this genome):
(1) L-Glutamyl-tRNA(Glu) <=> (S)-4-Amino-5-oxopentanoate. L-Glutamyl-tRNA(Glu) + NADPH + H+ <=> (S)-4-Amino-5-oxopentanoate + tRNA(Glu) + NADP+ (R04109, EC 1.2.1.70). Catalysed by glutamyl-tRNA reductase: hemA (YPD8_1769).
(2) (S)-4-Amino-5-oxopentanoate <=> 5-Aminolevulinate. 5-Aminolevulinate <=> (S)-4-Amino-5-oxopentanoate (R02272, EC 5.4.3.8). Catalysed by glutamate-1-semialdehyde 2,1-aminomutase: hemL (YPD8_2970).
(3) 5-Aminolevulinate <=> Porphobilinogen. 2 5-Aminolevulinate <=> Porphobilinogen + 2 H2O (R00036, EC 4.2.1.24). Catalysed by porphobilinogen synthase: hemB (YPD8_3321).
(4) Porphobilinogen <=> Hydroxymethylbilane. 4 Porphobilinogen + H2O <=> Hydroxymethylbilane + 4 Ammonia (R00084, EC 2.5.1.61). Catalysed by hydroxymethylbilane synthase: hemC (YPD8_3395).
(5) Hydroxymethylbilane <=> Uroporphyrinogen III. Hydroxymethylbilane <=> Uroporphyrinogen III + H2O (R03165, EC 4.2.1.75). Catalysed by uroporphyrinogen-III synthase: hemD (YPD8_3396).
(6) Uroporphyrinogen III <=> Precorrin 2. 2 S-Adenosyl-L-methionine + Uroporphyrinogen III <=> 2 S-Adenosyl-L-homocysteine + Precorrin 2 (R03194, EC 2.1.1.107). Catalysed by uroporphyrin-III C-methyltransferase / precorrin-2 dehydrogenase / sirohydrochlorin ferrochelatase: cysG (YPD8_0145), cysG (YPD8_2950); uroporphyrin-III C-methyltransferase: hemX (YPD8_3397).
(7) Precorrin 2 <=> Sirohydrochlorin. Precorrin 2 + NAD+ <=> Sirohydrochlorin + NADH + H+ (R03947, EC 1.3.1.76). Catalysed by uroporphyrin-III C-methyltransferase / precorrin-2 dehydrogenase / sirohydrochlorin ferrochelatase: cysG.
(8) Sirohydrochlorin <=> Siroheme. Siroheme + 2 H+ <=> Fe2+ + Sirohydrochlorin (R02864, EC 4.99.1.4). Catalysed by uroporphyrin-III C-methyltransferase / precorrin-2 dehydrogenase / sirohydrochlorin ferrochelatase: cysG.

Ubiquinone biosynthesis, O2-independent, prokaryotes, chorismate (+ polyprenyl-PP) => ubiquinol (module M00989, complete in this genome):
(1) Chorismate <=> 4-Hydroxybenzoate. Reaction R01302 (ubiC), as in step 1 of module M00117.
(2) 4-Hydroxybenzoate + all-trans-Polyprenyl diphosphate <=> 4-Hydroxy-3-polyprenylbenzoate. Reaction R05000 (ubiA), as in step 2 of module M00117.
(3) 4-Hydroxy-3-polyprenylbenzoate <=> 2-Polyprenylphenol. Reaction R04985 (YPD8_3319, ubiX), as in step 3 of module M00117.
(4) 2-Polyprenylphenol <=> 2-Polyprenyl-6-hydroxyphenol. 2-Polyprenylphenol + Prephenate + Acceptor <=> 2-Polyprenyl-6-hydroxyphenol + Phenylpyruvate + CO2 + Reduced acceptor (R13439, EC 1.97.1.15). Catalysed by 2-(all-trans-polyprenyl)phenol 6-hydroxylase (prephenate) UbiU: YPD8_3059; 2-(all-trans-polyprenyl)phenol 6-hydroxylase (prephenate) UbiV: YPD8_3060.
(5) 2-Polyprenyl-6-hydroxyphenol <=> 2-Polyprenyl-6-methoxyphenol. Reaction R08769 (ubiG), as in step 5 of module M00117.
(6) 2-Polyprenyl-6-methoxyphenol <=> 2-Methoxy-6-all-trans-polyprenyl-1,4-benzoquinol. 2-Polyprenyl-6-methoxyphenol + Prephenate + Acceptor <=> 2-Methoxy-6-all-trans-polyprenyl-1,4-benzoquinol + Phenylpyruvate + CO2 + Reduced acceptor (R13440, EC 1.97.1.15). Catalysed by 2-(all-trans-polyprenyl)phenol 6-hydroxylase (prephenate) UbiU: YPD8_3059; 2-(all-trans-polyprenyl)phenol 6-hydroxylase (prephenate) UbiV: YPD8_3060.
(7) 2-Methoxy-6-all-trans-polyprenyl-1,4-benzoquinol <=> 5-Methoxy-2-methyl-3-(all-trans-polyprenyl)benzene-1,4-diol. Reaction R09737 (YPD8_3330), as in step 7 of module M00117.
(8) 5-Methoxy-2-methyl-3-(all-trans-polyprenyl)benzene-1,4-diol <=> 3-Demethylubiquinol. 5-Methoxy-2-methyl-3-(all-trans-polyprenyl)benzene-1,4-diol + Prephenate + Acceptor <=> 3-Demethylubiquinol + Phenylpyruvate + CO2 + Reduced acceptor (R13441, EC 1.97.1.15). Catalysed by 2-(all-trans-polyprenyl)phenol 6-hydroxylase (prephenate) UbiU: YPD8_3059; 2-(all-trans-polyprenyl)phenol 6-hydroxylase (prephenate) UbiV: YPD8_3060.
(9) 3-Demethylubiquinol <=> Ubiquinol. Reaction R12657 (ubiG), as in step 9 of module M00117.

Shikimate pathway, phosphoenolpyruvate + erythrose-4P => chorismate (module M00022, complete in this genome):
(1) Phosphoenolpyruvate + D-Erythrose 4-phosphate <=> 2-Dehydro-3-deoxy-D-arabino-heptonate 7-phosphate. Phosphoenolpyruvate + D-Erythrose 4-phosphate + H2O <=> 2-Dehydro-3-deoxy-D-arabino-heptonate 7-phosphate + Orthophosphate (R01826, EC 2.5.1.54). Catalysed by 3-deoxy-7-phosphoheptulonate synthase: YPD8_1144, aroH (YPD8_1504), aroF (YPD8_2874).
(2) 2-Dehydro-3-deoxy-D-arabino-heptonate 7-phosphate <=> 3-Dehydroquinate. 2-Dehydro-3-deoxy-D-arabino-heptonate 7-phosphate <=> 3-Dehydroquinate + Orthophosphate (R03083, EC 4.2.3.4). Catalysed by 3-dehydroquinate synthase: YPD8_0139.
(3) 3-Dehydroquinate <=> 3-Dehydroshikimate. 3-Dehydroquinate <=> 3-Dehydroshikimate + H2O (R03084, EC 4.2.1.10). Catalysed by 3-dehydroquinate dehydratase II: aroQ (YPD8_3193).
(4) 3-Dehydroshikimate <=> Shikimate. Shikimate + NADP+ <=> 3-Dehydroshikimate + NADPH + H+ (R02413, EC 1.1.1.25). Catalysed by shikimate dehydrogenase: aroE (YPD8_0218), YPD8_2120.
(5) Shikimate <=> Shikimate 3-phosphate. ATP + Shikimate <=> ADP + Shikimate 3-phosphate (R02412, EC 2.7.1.71). Catalysed by shikimate kinase: aroK (YPD8_0138), aroL (YPD8_2808).
(6) Shikimate 3-phosphate <=> 5-O-(1-Carboxyvinyl)-3-phosphoshikimate. Phosphoenolpyruvate + Shikimate 3-phosphate <=> Orthophosphate + 5-O-(1-Carboxyvinyl)-3-phosphoshikimate (R03460, EC 2.5.1.19). Catalysed by 3-phosphoshikimate 1-carboxyvinyltransferase: aroA (YPD8_0912).
(7) 5-O-(1-Carboxyvinyl)-3-phosphoshikimate <=> Chorismate. 5-O-(1-Carboxyvinyl)-3-phosphoshikimate <=> Chorismate + Orthophosphate (R01714, EC 4.2.3.5). Catalysed by chorismate synthase: aroC (YPD8_2533).

Tryptophan biosynthesis, chorismate => tryptophan (module M00023, complete in this genome):
(1) Chorismate <=> Anthranilate. Chorismate + Ammonia <=> Anthranilate + Pyruvate + H2O (R00985, EC 4.1.3.27). Catalysed by anthranilate synthase component I: YPD8_1329; anthranilate synthase component II: trpG (YPD8_1328). Alternatively: Chorismate + L-Glutamine <=> Anthranilate + Pyruvate + L-Glutamate (R00986, EC 4.1.3.27). Catalysed by anthranilate synthase component I: YPD8_1329; anthranilate synthase component II: trpG.
(2) Anthranilate <=> N-(5-Phospho-D-ribosyl)anthranilate. N-(5-Phospho-D-ribosyl)anthranilate + Diphosphate <=> Anthranilate + 5-Phospho-alpha-D-ribose 1-diphosphate (R01073, EC 2.4.2.18). Catalysed by anthranilate phosphoribosyltransferase: YPD8_1327.
(3) N-(5-Phospho-D-ribosyl)anthranilate <=> 1-(2-Carboxyphenylamino)-1-deoxy-D-ribulose 5-phosphate (R03509, EC 5.3.1.24). Catalysed by indole-3-glycerol phosphate synthase / phosphoribosylanthranilate isomerase: trpC (YPD8_1326).
(4) 1-(2-Carboxyphenylamino)-1-deoxy-D-ribulose 5-phosphate <=> Indoleglycerol phosphate. 1-(2-Carboxyphenylamino)-1-deoxy-D-ribulose 5-phosphate <=> Indoleglycerol phosphate + CO2 + H2O (R03508, EC 4.1.1.48). Catalysed by indole-3-glycerol phosphate synthase / phosphoribosylanthranilate isomerase: trpC.
(5) Indoleglycerol phosphate <=> L-Tryptophan. L-Serine + Indoleglycerol phosphate <=> L-Tryptophan + D-Glyceraldehyde 3-phosphate + H2O (R02722, EC 4.2.1.20). Catalysed by tryptophan synthase alpha chain: trpA (YPD8_1324); tryptophan synthase beta chain: trpB (YPD8_1325).

Glyoxylate cycle (module M00012, complete in this genome):
(1) Acetyl-CoA + Oxaloacetate <=> Citrate. Citrate + CoA <=> Acetyl-CoA + H2O + Oxaloacetate (R00351, EC 2.3.3.1). Catalysed by citrate synthase: YPD8_1166.
(2) Citrate <=> cis-Aconitate. Citrate <=> cis-Aconitate + H2O (R01325, EC 4.2.1.3). Catalysed by aconitate hydratase: YPD8_1341; aconitate hydratase 2 / 2-methylisocitrate dehydratase: acnB (YPD8_2999); aconitate hydratase A / 2-methylisocitrate dehydratase: YPD8_1341, acnA (YPD8_1342).
(3) cis-Aconitate <=> Isocitrate. Isocitrate <=> cis-Aconitate + H2O (R01900, EC 4.2.1.3). Catalysed by aconitate hydratase: YPD8_1341; aconitate hydratase 2 / 2-methylisocitrate dehydratase: acnB; aconitate hydratase A / 2-methylisocitrate dehydratase: YPD8_1341, acnA.
(4) Isocitrate <=> Glyoxylate. Isocitrate <=> Succinate + Glyoxylate (R00479, EC 4.1.3.1). Catalysed by isocitrate/methylisocitrate lyase: aceA (YPD8_3278).
(5) Acetyl-CoA + Glyoxylate <=> (S)-Malate. (S)-Malate + CoA <=> Acetyl-CoA + H2O + Glyoxylate (R00472, EC 2.3.3.9). Catalysed by malate synthase: aceB (YPD8_3279).
(6) (S)-Malate <=> Oxaloacetate. (S)-Malate + NAD+ <=> Oxaloacetate + NADH + H+ (R00342, EC 1.1.1.37). Catalysed by malate dehydrogenase: mdh (YPD8_3090).

Threonine biosynthesis, aspartate => homoserine => threonine (module M00018, complete in this genome):
(1) L-Aspartate <=> 4-Phospho-L-aspartate. ATP + L-Aspartate <=> ADP + 4-Phospho-L-aspartate (R00480, EC 2.7.2.4). Catalysed by aspartate kinase: lysC (YPD8_3270); bifunctional aspartokinase / homoserine dehydrogenase 1: YPD8_0399; bifunctional aspartokinase / homoserine dehydrogenase 2: metL (YPD8_0102).
(2) 4-Phospho-L-aspartate <=> L-Aspartate 4-semialdehyde. L-Aspartate 4-semialdehyde + Orthophosphate + NADP+ <=> 4-Phospho-L-aspartate + NADPH + H+ (R02291, EC 1.2.1.11). Catalysed by aspartate-semialdehyde dehydrogenase: asd (YPD8_3476).
(3) L-Aspartate 4-semialdehyde <=> L-Homoserine. L-Homoserine + NAD+ <=> L-Aspartate 4-semialdehyde + NADH + H+ (R01773, EC 1.1.1.3). Catalysed by bifunctional aspartokinase / homoserine dehydrogenase 1: YPD8_0399; bifunctional aspartokinase / homoserine dehydrogenase 2: metL. Alternatively: L-Homoserine + NADP+ <=> L-Aspartate 4-semialdehyde + NADPH + H+ (R01775, EC 1.1.1.3). Catalysed by bifunctional aspartokinase / homoserine dehydrogenase 1: YPD8_0399; bifunctional aspartokinase / homoserine dehydrogenase 2: metL.
(4) L-Homoserine <=> O-Phospho-L-homoserine. ATP + L-Homoserine <=> ADP + O-Phospho-L-homoserine (R01771, EC 2.7.1.39). Catalysed by homoserine kinase: thrB (YPD8_0400).
(5) O-Phospho-L-homoserine <=> L-Threonine. O-Phospho-L-homoserine + H2O <=> L-Threonine + Orthophosphate (R01466, EC 4.2.3.1). Catalysed by threonine synthase: thrC (YPD8_0401).

Pantothenate biosynthesis, valine/L-aspartate => pantothenate (module M00119, complete in this genome):
(1) L-Valine <=> 3-Methyl-2-oxobutanoic acid. Reaction R01214 (ilvE), as in step 5 of module M00019.
(2) 3-Methyl-2-oxobutanoic acid <=> 2-Dehydropantoate. 5,10-Methylenetetrahydrofolate + 3-Methyl-2-oxobutanoic acid + H2O <=> Tetrahydrofolate + 2-Dehydropantoate (R01226, EC 2.1.2.11). Catalysed by 3-methyl-2-oxobutanoate hydroxymethyltransferase: panB (YPD8_2984).
(3) 2-Dehydropantoate <=> (R)-Pantoate. (R)-Pantoate + NADP+ <=> 2-Dehydropantoate + NADPH + H+ (R02472, EC 1.1.1.169). Catalysed by 2-dehydropantoate 2-reductase: YPD8_2770.
(4) New starting compound: L-Aspartate <=> beta-Alanine. L-Aspartate <=> beta-Alanine + CO2 (R00489, EC 4.1.1.11). Catalysed by aspartate 1-decarboxylase: panD (YPD8_2986).
(5) (R)-Pantoate + beta-Alanine <=> Pantothenate. ATP + (R)-Pantoate + beta-Alanine <=> AMP + Diphosphate + Pantothenate (R02473, EC 6.3.2.1). Catalysed by pantoate--beta-alanine ligase: panC (YPD8_2985).

Leucine biosynthesis, 2-oxoisovalerate => 2-oxoisocaproate (module M00432, complete in this genome):
(1) 3-Methyl-2-oxobutanoic acid + Acetyl-CoA <=> alpha-Isopropylmalate. alpha-Isopropylmalate + CoA <=> Acetyl-CoA + 3-Methyl-2-oxobutanoic acid + H2O (R01213, EC 2.3.3.13). Catalysed by 2-isopropylmalate synthase: leuA (YPD8_0468).
(2) alpha-Isopropylmalate <=> (2R,3S)-3-Isopropylmalate. alpha-Isopropylmalate <=> 2-Isopropylmaleate + H2O (R03968, EC 4.2.1.33). Catalysed by 3-isopropylmalate/(R)-2-methylmalate dehydratase large subunit: leuC (YPD8_0466); 3-isopropylmalate/(R)-2-methylmalate dehydratase small subunit: leuD (YPD8_0465). Then: (2R,3S)-3-Isopropylmalate <=> 2-Isopropylmaleate + H2O (R04001, EC 4.2.1.33). Catalysed by 3-isopropylmalate/(R)-2-methylmalate dehydratase large subunit: leuC; 3-isopropylmalate/(R)-2-methylmalate dehydratase small subunit: leuD.
(3) (2R,3S)-3-Isopropylmalate => 4-Methyl-2-oxopentanoate. (2R,3S)-3-Isopropylmalate + NAD+ <=> (2S)-2-Isopropyl-3-oxosuccinate + NADH + H+ (R04426, EC 1.1.1.85). Catalysed by 3-isopropylmalate dehydrogenase: YPD8_0467. Then: 4-Methyl-2-oxopentanoate + CO2 <=> (2S)-2-Isopropyl-3-oxosuccinate (R01652). Non-enzymatic.

Aerobactin biosynthesis, lysine => aerobactin (module M00918, complete in this genome):
(1) L-Lysine <=> N6-Hydroxy-L-lysine. L-Lysine + Oxygen + NADPH + H+ <=> N6-Hydroxy-L-lysine + NADP+ + H2O (R00448, EC 1.14.13.59). Catalysed by lysine N6-hydroxylase: iucD (YPD8_0700).
(2) N6-Hydroxy-L-lysine <=> N6-Acetyl-N6-hydroxy-L-lysine. Acetyl-CoA + N6-Hydroxy-L-lysine <=> CoA + N6-Acetyl-N6-hydroxy-L-lysine (R03168, EC 2.3.1.102). Catalysed by acetyl CoA:N6-hydroxylysine acetyl transferase: iucB (YPD8_0702).
(3) N6-Acetyl-N6-hydroxy-L-lysine + Citrate <=> N2-Citryl-N6-acetyl-N6-hydroxy-L-lysine. Citrate + N6-Acetyl-N6-hydroxy-L-lysine + ATP <=> N2-Citryl-N6-acetyl-N6-hydroxy-L-lysine + AMP + Diphosphate (R10090, EC 6.3.2.38). Catalysed by N2-citryl-N6-acetyl-N6-hydroxylysine synthase: iucA2 (YPD8_0703), iucA1 (YPD8_0704).
(4) N2-Citryl-N6-acetyl-N6-hydroxy-L-lysine <=> Aerobactin. N2-Citryl-N6-acetyl-N6-hydroxy-L-lysine + N6-Acetyl-N6-hydroxy-L-lysine + ATP <=> Aerobactin + AMP + Diphosphate (R10091, EC 6.3.2.39). Catalysed by aerobactin synthase: iucC (YPD8_0701).

Phenylalanine biosynthesis, chorismate => phenylpyruvate => phenylalanine (module M00024, complete in this genome):
(1) Chorismate <=> Prephenate (R01715, EC 5.4.99.5). Catalysed by chorismate mutase: YPD8_0947; chorismate mutase / prephenate dehydratase: YPD8_2869; chorismate mutase / prephenate dehydrogenase: tyrA (YPD8_2873).
(2) Prephenate <=> Phenylpyruvate. Prephenate <=> Phenylpyruvate + H2O + CO2 (R01373, EC 4.2.1.51, 4.2.1.91). Catalysed by cyclohexadienyl dehydratase: YPD8_2928; prephenate dehydratase: YPD8_2872; chorismate mutase / prephenate dehydratase: YPD8_2869.
(3) Phenylpyruvate <=> L-Phenylalanine. L-Phenylalanine + 2-Oxoglutarate <=> Phenylpyruvate + L-Glutamate (R00694, EC 2.6.1.1, 2.6.1.57, 2.6.1.9). Catalysed by aspartate aminotransferase: aspC (YPD8_0895); histidinol-phosphate aminotransferase: hisC; aromatic-amino-acid transaminase: tyrB (YPD8_0283).

Cysteine biosynthesis, serine => cysteine (module M00021, complete in this genome):
(1) L-Serine <=> O-Acetyl-L-serine. L-Serine + Acetyl-CoA <=> O-Acetyl-L-serine + CoA (R00586, EC 2.3.1.30). Catalysed by serine O-acetyltransferase: cysE (YPD8_0066).
